EMBL GEMs Lactobacillus rapi DSM 19907 JCM 15042: Citric Acid Cycle
Organism: Lactobacillus rapi DSM 19907 JCM 15042
10 reactions and 7 genes.
The model file names no subsystems; reactions are grouped by the subsystem or pathway that their identifiers have in BiGG, VMH, KEGG or MetaCyc, so a group may be only a fragment of its pathway.

1. Oxoglutarate dehydrogenase (dihydrolipoamide S-succinyltransferase), EC 2.3.1.61
   CoA + S Succinyldihydrolipoamide => Succinyl-CoA + Dihydrolipoamide  (cytosol)

2. Fumarate reductase, EC 1.3.99.1
   2-Demethylmenaquinol 8 + Fumarate => 2-Demethylmenaquinone 8 + Succinate  (cytosol)

3. Fumarase, EC 4.2.1.2
   Fumarate + H2O <=> L-Malate  (cytosol)
   Genes: WP_054748122.1

4. Malate dehydrogenase, EC 1.1.1.37
   L-Malate + NAD+ <=> H+ + NADH + Oxaloacetate  (cytosol)
   Genes: WP_054748937.1 or WP_056981924.1 or WP_056982344.1

5. Citrate synthase, EC 2.3.3.3
   Acetyl-CoA + H2O + Oxaloacetate => Citrate + CoA + H+  (cytosol)
   Genes: WP_054748911.1

6. Aconitase, EC 4.2.1.3
   Citrate <=> Isocitrate  (cytosol)
   Genes: WP_056982316.1

7. Aconitase (half-reaction B, Isocitrate hydro-lyase), EC 4.2.1.3
   Cis-Aconitate + H2O <=> Isocitrate  (cytosol)
   Genes: WP_056982316.1

8. Isocitrate dehydrogenase (NADP), EC 1.1.1.42
   Isocitrate + NADP+ <=> 2-Oxoglutarate + CO2 + NADPH  (cytosol)
   Genes: WP_054748912.1

9. Aconitase (half-reaction A, Citrate hydro-lyase), EC 4.2.1.3
   Citrate <=> Cis-Aconitate + H2O  (cytosol)
   Genes: WP_056982316.1

10. Succinate dehydrogenase, EC 1.3.5.1
   FADH2 + Fumarate => FAD + Succinate  (cytosol)

Genes: WP_056982316.1, WP_054748911.1, WP_054748122.1, WP_054748912.1, WP_054748937.1, WP_056981924.1, WP_056982344.1